# Mismatch repair - Chlamydia trachomatis L2b/8200/07
KEGG pathway ctlq03430
Organism: Chlamydia trachomatis L2b/8200/07 (Prokaryotes > Bacteria > Chlamydiota > Chlamydia)
Genes are placed on KEGG's reference pathway by orthology. The organism may not use every step.
Class: Genetic Information Processing > Replication and repair

DNA mismatch repair (MMR) is a highly conserved biological pathway that plays a key role in maintaining genomic stability. MMR corrects DNA mismatches generated during DNA replication, thereby preventing mutations from becoming permanent in dividing cells. MMR also suppresses homologous recombination and was recently shown to play a role in DNA damage signaling. Defects in MMR are associated with genome-wide instability, predisposition to certain types of cancer including HNPCC, resistance to certain chemotherapeutic agents, and abnormalities in meiosis and sterility in mammalian systems. The Escherichia coli MMR pathway has been extensively studied and is well characterized. In E. coli, the mismatch-activated MutS-MutL-ATP complex licenses MutH to incise the nearest unmethylated GATC sequence. UvrD and an exonuclease generate a gap. This gap is filled by pol III and DNA ligase. The GATC sites are then methylated by Dam. Several human MMR proteins have been identified based on their homology to E. coli MMR proteins. These include human homologs of MutS and MutL. Although E. coli MutS and MutL proteins are homodimers, human MutS and MutL homologs are heterodimers. The role of hemimethylated dGATC sites as a signal for strand discrimination is not conserved from E. coli to human. Human MMR is presumed to be nick-directed in vivo, and is thought to discriminate daughter and template strands using a strand-specific nick.

## Genes
* L2B8200_00840: DNA mismatch repair protein MutS [K03555]
* L2B8200_00602: DNA mismatch repair protein [K03572]
* L2B8200_00638: DNA-dependent helicase II [K03657; EC 5.6.2.4]
* L2B8200_00338: exodeoxyribonuclease VII large subunit [K03601; EC 3.1.11.6]
* L2B8200_00339: exodeoxyribonuclease VII small subunit [K03602; EC 3.1.11.6]
* L2B8200_00466: ssDNA exonuclease RecJ [K07462; EC 3.1.-.-]
* L2B8200_00046: single-stranded DNA-binding protein [K03111]
* L2B8200_00572: DNA polymerase III subunit alpha [K02337; EC 2.7.7.7]
* L2B8200_00078: DNA polymerase III subunit beta [K02338; EC 2.7.7.7]
* L2B8200_00188: DNA polymerase III subunit delta' [K02343; EC 2.7.7.7]
* L2B8200_00344: DNA polymerase III subunits gamma and tau [K02343; EC 2.7.7.7]
* L2B8200_00049: hypothetical protein [K02340; EC 2.7.7.7]
* L2B8200_00266: DNA polymerase III subunit epsilon [K02342; EC 2.7.7.7]
* L2B8200_00562: DNA polymerase III subunit epsilon [K02342; EC 2.7.7.7]
* L2B8200_00150: NAD-dependent DNA ligase LigA [K01972; EC 6.5.1.2]
